Arginine and Proline Metabolism in an organism or community that the file does not name
Subsystem of target_model_Cluster02_nrps_t1pks (kaist-sbml/gem), a genome-scale metabolic model of an organism or community that the file does not name. It holds 35 reactions and 62 genes.

1. L-4-hydroxyglutamate semialdehyde dehydrogenase, EC 1.2.1, 1.2.1.88
   H2O + NAD+ + L-4-Hydroxyglutamate semialdehyde => NADH + L-erythro-4-Hydroxyglutamate + 2 H+  (cytoplasm)
   Genes: XNR_RS06495 or XNR_RS01790

2. L-erythro-4-Hydroxyglutamate:2-oxoglutarate aminotransferase, EC 2.6.1.23
   L-erythro-4-Hydroxyglutamate + 2-Oxoglutarate => L-Glutamate + 4-Hydroxy-2-oxoglutarate  (cytoplasm)
   Genes: XNR_RS15825 or XNR_RS12465 or XNR_RS18340 or XNR_RS20115

3. 2-dehydro-3-deoxy-phosphogluconate aldolase, EC 4.1.3.16, 4.1.3.42
   4-Hydroxy-2-oxoglutarate <=> Glyoxylate + Pyruvate  (cytoplasm)
   Genes: SCO0852 or XNR_RS22710 or SCO3495

4. N-acetylglutamate synthase, EC 2.3.1.1
   L-Glutamate + Acetyl-CoA => CoA + N-Acetyl-L-glutamate + H+  (cytoplasm)
   Genes: XNR_RS26100

5. acetylglutamate kinase, EC 2.7.2.8
   N-Acetyl-L-glutamate + ATP => ADP + N-Acetyl-L-glutamyl 5-phosphate  (cytoplasm)
   Genes: XNR_RS26105

6. N-acetyl-g-glutamyl-phosphate reductase, EC 1.2.1.38
   N-Acetyl-L-glutamate 5-semialdehyde + Phosphate + NADP+ <=> H+ + NADPH + N-Acetyl-L-glutamyl 5-phosphate  (cytoplasm)
   Genes: XNR_RS26095

7. ornithine transacetylase, EC 2.3.1.35
   L-Glutamate + N2-Acetyl-L-ornithine <=> Ornithine + N-Acetyl-L-glutamate  (cytoplasm)
   Genes: XNR_RS26100

8. ornithine carbamoyltransferase (irreversible)
   Ornithine + Carbamoyl phosphate => L-Citrulline + H+ + Phosphate  (cytoplasm)
   Genes: XNR_RS04025

9. argininosuccinate synthase, EC 6.3.4.5
   L-Aspartate + ATP + L-Citrulline => N(omega)-(L-Arginino)succinate + Diphosphate + AMP + H+  (cytoplasm)
   Genes: XNR_RS07510

10. argininosuccinate lyase, EC 4.3.2.1
   N(omega)-(L-Arginino)succinate <=> Fumarate + L-Arginine  (cytoplasm)
   Genes: XNR_RS26150

11. Arginine Deiminase
   H2O + L-Arginine => Ammonium + L-Citrulline  (cytoplasm)
   Genes: XNR_RS03950 or XNR_RS04030

12. Ornithine Decarboxylase, EC 4.1.1.17
   Ornithine + H+ => CO2 + Putrescine  (cytoplasm)
   Genes: SCO6035

13. Putrescine Transaminase, EC 2.6.1.29, 2.6.1.82
   2-Oxoglutarate + Putrescine => 4-Aminobutanal + L-Glutamate  (cytoplasm)
   Genes: XNR_RS12475 or XNR_RS05280 or XNR_RS01295 or XNR_RS13715 or XNR_RS19335 or XNR_RS05805 or XNR_RS24570 or XNR_RS05895 or XNR_RS26110

14. Aminobutyraldehyde dehydrogenase, EC 1.2.1.-, 1.2.1.19, 1.2.1.3
   NAD+ + H2O + 4-Aminobutanal => NADH + 4-Aminobutanoate + 2 H+  (cytoplasm)
   Genes: XNR_RS19230 or XNR_RS05885 or XNR_RS07370 or XNR_RS05850 or XNR_RS01790 or XNR_RS16955 or XNR_RS25875 or XNR_RS19845 or XNR_RS23090 or XNR_RS00745 or XNR_RS18910 or XNR_RS20990 or XNR_RS01500 or XNR_RS05790

15. 4-aminobutyrate transaminase, EC 2.6.1.19
   2-Oxoglutarate + 4-Aminobutanoate => L-Glutamate + Succinic semialdehyde  (cytoplasm)
   Genes: XNR_RS12475 or XNR_RS05280 or XNR_RS01295 or XNR_RS13715 or XNR_RS19335 or XNR_RS05805 or XNR_RS05895 or XNR_RS26110

16. acetylornithine transaminase, EC 2.6.1.11
   2-Oxoglutarate + N2-Acetyl-L-ornithine <=> L-Glutamate + N-Acetyl-L-glutamate 5-semialdehyde  (cytoplasm)
   Genes: XNR_RS05280 or XNR_RS01295 or XNR_RS19335 or XNR_RS05805 or XNR_RS24570 or XNR_RS17625 or XNR_RS05895 or XNR_RS26110

17. glutamate 5-kinase, EC 2.7.2.11
   ATP + L-Glutamate => L-Glutamate 5-phosphate + ADP  (cytoplasm)
   Genes: XNR_RS21545

18. glutamate-5-semialdehyde dehydrogenase, EC 1.2.1.41
   L-Glutamate 5-phosphate + H+ + NADPH => Phosphate + L-Glutamate 5-semialdehyde + NADP+  (cytoplasm)
   Genes: XNR_RS21555

19. L-glutamate 5-semialdehyde dehydratase (spontaneous)
   L-Glutamate 5-semialdehyde => 1-Pyrroline-5-carboxylate + H2O + H+  (cytoplasm)
   Genes: none (spontaneous)

20. 1-pyrroline-5-carboxylate dehydrogenase, EC 1.2.1.88, 1.5.1.12
   NAD+ + 2 H2O + 1-Pyrroline-5-carboxylate => NADH + L-Glutamate + H+  (cytoplasm)
   Genes: XNR_RS06495 or XNR_RS01790

21. pyrroline-5-carboxylate reductase, EC 1.5.1.2
   2 H+ + NADPH + 1-Pyrroline-5-carboxylate => NADP+ + L-Proline  (cytoplasm)
   Genes: XNR_RS09255 or XNR_RS17415

22. L-Glutamate 5-semialdehyde:NAD+ oxidoreductase, EC 1.2.1.88, 1.5.1.12
   H2O + NAD+ + L-Glutamate 5-semialdehyde => NADH + L-Glutamate + 2 H+  (cytoplasm)
   Genes: XNR_RS06495 or XNR_RS01790

23. succinate-semialdehyde dehydrogenase (NADP), EC 1.2.1.16, 1.2.1.79
   Succinic semialdehyde + NADP+ + H2O => 2 H+ + NADPH + Succinate  (cytoplasm)
   Genes: XNR_RS19230 or XNR_RS05885 or XNR_RS07370 or XNR_RS05850 or XNR_RS01790 or XNR_RS16955 or XNR_RS25875 or XNR_RS19845 or XNR_RS23090 or XNR_RS00745 or XNR_RS18910 or XNR_RS20990 or XNR_RS01500 or XNR_RS05790 or XNR_RS19230 or XNR_RS05885 or XNR_RS07370 or XNR_RS05850 or XNR_RS01790 or XNR_RS16955 or XNR_RS25875 or XNR_RS19845 or XNR_RS23090 or XNR_RS00745 or XNR_RS18910 or XNR_RS20990 or XNR_RS01500 or XNR_RS05790

24. ornithine transaminase, EC 2.6.1.13
   2-Oxoglutarate + Ornithine => L-Glutamate 5-semialdehyde + L-Glutamate  (cytoplasm)
   Genes: XNR_RS12475 or XNR_RS05280 or XNR_RS01295 or XNR_RS13715 or XNR_RS19335 or XNR_RS05805 or XNR_RS24570 or XNR_RS05895 or XNR_RS26110

25. adenosylmethionine decarboxylase, EC 4.1.1.50
   H+ + S-Adenosyl-L-methionine => S-Adenosylmethioninamine + CO2  (cytoplasm)

26. aminopropylcadaverine synthase, EC 2.5.1, 2.5.1.16
   S-Adenosylmethioninamine + 1,5-Diaminopentane => N-3-aminopropyl-1,5-diaminopentane + H+ + 5-Methylthioadenosine  (cytoplasm)
   Genes: XNR_RS15840

27. methylthioadenosine nucleosidase, EC 3.2.2.16, 3.2.2.9
   H2O + 5-Methylthioadenosine => Adenine + 5-Methylthio-D-ribose  (cytoplasm)
   Genes: SCO5431

28. agmatine deiminase
   Agmatine + H2O => N-Carbamoylputrescine + Ammonium  (cytoplasm)
   Genes: XNR_RS06450

29. N-carbamoylputrescine amidase
   N-Carbamoylputrescine + H2O + 2 H+ => CO2 + Putrescine + Ammonium  (cytoplasm)
   Genes: XNR_RS02410

30. agmatinase, EC 3.5.3.11
   H2O + Agmatine => Putrescine + Urea  (cytoplasm)
   Genes: XNR_RS20905

31. urease, EC 3.5.1.5
   H2O + Urea + 2 H+ => 2 Ammonium + CO2  (cytoplasm)
   Genes: (XNR_RS27630 and XNR_RS06455 and XNR_RS22075 and XNR_RS27625 and XNR_RS27620 and XNR_RS22085) or (XNR_RS06460 and XNR_RS27630 and XNR_RS06455 and XNR_RS22075)

32. aminopeptidase (pro-gly)
   H2O + L-Prolinylglycine => L-Proline + Glycine  (cytoplasm)
   Genes: XNR_RS21305 or XNR_RS24085 or XNR_RS21330 or XNR_RS21305 or XNR_RS24085 or XNR_RS21330

33. carbamoyl-phosphate synthase (glutamine-hydrolysing), EC 6.3.5.5
   H2O + L-Glutamine + Bicarbonate + 2 ATP => Carbamoyl phosphate + L-Glutamate + 2 H+ + 2 ADP + Phosphate  (cytoplasm)
   Genes: XNR_RS26610 and XNR_RS26605

34. L-hydroxyproline reductase (NADP), EC 1.5.1.12, 1.5.1.2
   2 H+ + L-1-Pyrroline-3-hydroxy-5-carboxylate + NADPH => trans-4-Hydroxy-L-proline + NADP+  (cytoplasm)
   Genes: XNR_RS09255 or XNR_RS17415

35. L-1-pyrroline-3-hydroxy-5-carboxylate dehydrogenase, EC 1.2.1.88, 1.5.1, 1.5.1.12
   2 H2O + L-1-Pyrroline-3-hydroxy-5-carboxylate + NAD+ => L-erythro-4-Hydroxyglutamate + NADH + H+  (cytoplasm)
   Genes: XNR_RS06495 or XNR_RS01790